Pentose and glucuronate interconversions in Bacillus thuringiensis serovar chinensis CT-43
Subsystem of Path2Models BMID000000141031, a genome-scale metabolic model of Bacillus thuringiensis serovar chinensis CT-43. It holds 3 reactions and 5 genes.
The model assigns no subsystems; reactions are grouped by the KEGG pathway of their KEGG reaction, so a group may be only a fragment of its pathway. Arrows are two-way because the pipeline did not curate directions.

1. D-Ribulose-5-phosphate 3-epimerase (MNXR4653_i), EC 5.1.3.1
   D-xylulose 5-phosphate(2-) <=> D-ribulose 5-phosphate(2-)  (intracellular)
   Genes: CT43_CH3860

2. UTP:alpha-D-glucose-1-phosphate uridylyltransferase (MNXR37123_i), EC 2.7.7.9
   H(+) + diphosphate(3-) + UDP-D-glucose(2-) <=> H(+) + UTP (3-) + alpha-D-glucose 1-phosphate(2-)  (intracellular)
   Genes: CT43_CH4921 or CT43_CH5313

3. UDP-glucose:NAD+ 6-oxidoreductase (MNXR24865_i), EC 1.1.1.22
   H2O + UDP-D-glucose(2-) + 2 NAD(+) <=> 3 H(+) + 2 NADH(2-) + UDP-alpha-D-glucuronate(3-)  (intracellular)
   Genes: CT43_CH5228 or CT43_P127041